One subsystem of KBase model GCF_000164985.3, a genome-scale metabolic model of Paenibacillus polymyxa SC2: 9 reactions and 6 genes.
The model file names no subsystems; reactions are grouped by the subsystem or pathway that their identifiers have in BiGG, VMH, KEGG or MetaCyc, so a group may be only a fragment of its pathway.

1. D-ribulose 5-phosphate formate-lyase (L-3,4-dihydroxybutan-2-one 4-phosphate-forming), EC 4.1.99.12
   D-Ribulose5-phosphate → Formate + H+ + 3-4-dihydroxy-2-butanone4-phosphate  (cytosol)
   Genes: PPSC2_RS50615 and PPSC2_RS41780
   KEGG R07281

2. 5-amino-6-(D-ribitylamino)uracil butanedionetransferase, EC 2.5.1.78
   4--1-D-Ribitylamino-5-aminouracil + 3-4-dihydroxy-2-butanone4-phosphate ⇌ 2 H2O + Phosphate + H+ + 6-7-Dimethyl-8--1-D-ribityllumazine  (cytosol)
   Genes: PPSC2_RS43550
   KEGG R04457

3. 6,7-Dimethyl-8-(1-D-ribityl)lumazine:6,7-dimethyl-8-(1-D-ribityl)lumazine 2,3-butanediyltransferase, EC 2.5.1.9
   H+ + 2 6-7-Dimethyl-8--1-D-ribityllumazine → Riboflavin + 4--1-D-Ribitylamino-5-aminouracil  (cytosol)
   Genes: PPSC2_RS43560
   KEGG R00066

4. ATP:riboflavin 5'-phosphotransferase, EC 2.7.1.26
   ATP + Riboflavin ⇌ ADP + FMN + H+  (cytosol)
   Genes: PPSC2_RS38850
   KEGG R00549

5. ATP:FMN adenylyltransferase, EC 2.7.7.2
   ATP + FMN → PPi + FAD  (cytosol)
   Genes: PPSC2_RS38850
   KEGG R00161

6. GTP 7,8-8,9-dihydrolase (diphosphate-forming), EC 3.5.4.25
   3 H2O + GTP → PPi + Formate + 3 H+ + 2,5-Diamino-6-(5'-phosphoribosylamino)-4-pyrimidineone  (cytosol)
   Genes: PPSC2_RS50615 and PPSC2_RS41780
   KEGG R00425

7. 2,5-Diamino-6-hydroxy-4-(5-phosphoribosylamino)-pyrimidine 2-aminohydrolase, EC 3.5.4.26
   H2O + H+ + 2,5-Diamino-6-(5'-phosphoribosylamino)-4-pyrimidineone → NH3 + 5-Amino-6--5-phosphoribosylaminouracil  (cytosol)
   Genes: PPSC2_RS50610
   KEGG R03459

8. 5-amino-6-(5-phosphoribitylamino)uracil:NADP+ 1'-oxidoreductase, EC 1.1.1.193
   NADP + 5-Amino-6--5-phosphoribitylaminouracil ⇌ NADPH + H+ + 5-Amino-6--5-phosphoribosylaminouracil  (cytosol)
   Genes: PPSC2_RS50610
   KEGG R03458

9. pyrimidine phosphatase, EC 3.1.3.-, 3.1.3.104
   H2O + 5-Amino-6--5-phosphoribitylaminouracil → Phosphate + 4--1-D-Ribitylamino-5-aminouracil  (cytosol)
   KEGG R07280

Subsystem: Riboflavin metabolism